One subsystem of Lactobacillus salivarius strain LMG 14476 (Tjmoutinho/Lactobacillus), a genome-scale metabolic model of Ligilactobacillus salivarius: 6 reactions and 1 gene.
The model file names no subsystems; reactions are grouped by the subsystem or pathway that their identifiers have in BiGG, VMH, KEGG or MetaCyc, so a group may be only a fragment of its pathway.

1. hydroxycinnamoyl-CoA:anthocyanidin 3,5-diglucoside 5-O-glucoside-6'''-O-hydroxycinnamoyltransferase, EC 2.3.1.153
   4-Coumaroyl-CoA + Pelargonin ⇌ CoA + Pelargonidin 3-O-beta-D-glucoside 5-O-(6-coumaroyl-beta-D-glucoside)  (cytosol)
   Genes: 1624__SBML_DOT0SBML_DOT__peg_._301

2. hydroxycinnamoyl-CoA:anthocyanidin 3,5-diglucoside 5-O-glucoside-6'''-O-hydroxycinnamoyltransferase, EC 2.3.1.153
   Caffeoyl-CoA + Cyanin ⇌ CoA + Cyanidin 3-glucoside 5-caffeoylglucoside  (cytosol)
   Genes: 1624__SBML_DOT0SBML_DOT__peg_._301

3. hydroxycinnamoyl-CoA:anthocyanidin 3,5-diglucoside 5-O-glucoside-6'''-O-hydroxycinnamoyltransferase, EC 2.3.1.153
   Caffeoyl-CoA + Delphin ⇌ CoA + Delphinidin 3-glucoside 5-caffoyl-glucoside  (cytosol)
   Genes: 1624__SBML_DOT0SBML_DOT__peg_._301

4. hydroxycinnamoyl-CoA:anthocyanidin 3,5-diglucoside 5-O-glucoside-6'''-O-hydroxycinnamoyltransferase, EC 2.3.1.153
   4-Coumaroyl-CoA + Delphin ⇌ CoA + Delphinidin 3-O-beta-D-glucoside 5-O-(6-coumaroyl-beta-D-glucoside)  (cytosol)
   Genes: 1624__SBML_DOT0SBML_DOT__peg_._301

5. hydroxycinnamoyl-CoA:anthocyanidin 3,5-diglucoside 5-O-glucoside-6'''-O-hydroxycinnamoyltransferase, EC 2.3.1.153
   Caffeoyl-CoA + Pelargonin ⇌ CoA + Pelargonidin 3-glucoside 5-caffeoylglucoside  (cytosol)
   Genes: 1624__SBML_DOT0SBML_DOT__peg_._301

6. hydroxycinnamoyl-CoA:anthocyanidin 3,5-diglucoside 5-O-glucoside-6'''-O-hydroxycinnamoyltransferase, EC 2.3.1.153
   4-Coumaroyl-CoA + Cyanin ⇌ CoA + Cyanidin 3-O-beta-D-glucoside 5-O-(6-coumaroyl-beta-D-glucoside)  (cytosol)
   Genes: 1624__SBML_DOT0SBML_DOT__peg_._301

Subsystem: Anthocyanin biosynthesis